One subsystem of SRR9274793.asm1 (Gibbons-Lab/2021_microbiome_course_data), a genome-scale metabolic model of an organism or community that the file does not name: 3 reactions and 3 genes.
The model file names no subsystems; reactions are grouped by the subsystem or pathway that their identifiers have in BiGG, VMH, KEGG or MetaCyc, so a group may be only a fragment of its pathway.

1. Acetolactate synthase (step 2)
   2-(alpha-Hydroxyethyl)thiamine diphosphate + Pyruvate => (S)-2-Acetolactate + Thiamine diphosphate  (cytosol)
   Genes: k141_98_186 or k141_98_187

2. Ketol-acid reductoisomerase
   (S)-2-Aceto-2-hydroxybutanoate => (R)-3-Hydroxy-3-methyl-2-oxopentanoate  (cytosol)
   Genes: k141_130_39

3. Ketol-acid reductoisomerase, (R)-2,3-Dihydroxy-3-methylpentanoate forming
   (R)-3-Hydroxy-3-methyl-2-oxopentanoate + H+ + NADPH => (R)-2,3-Dihydroxy-3-methylpentanoate + NADP+  (cytosol)
   Genes: k141_130_39

Genes: k141_98_186, k141_98_187, k141_130_39

Subsystem: Amino acid metabolism: Valine, Leucine and Isoleucine biosynthesis